SRR9274844.asm1 (Gibbons-Lab/2021_microbiome_course_data): Tyrosine metabolism
Organism: an organism or community that the file does not name
5 reactions and 3 genes.
The model file names no subsystems; reactions are grouped by the subsystem or pathway that their identifiers have in BiGG, VMH, KEGG or MetaCyc, so a group may be only a fragment of its pathway.

1. Homogentisateoxygen 1 2 oxidoreductase  decyclizing, EC 1.13.11.5
   Homogentisate + O2 => 4 Maleylacetoacetate + H+  (cytosol)

2. Maleylacetoacetate isomerase, EC 5.2.1.2
   4 Maleylacetoacetate => 4 Fumarylacetoacetate  (cytosol)
   Genes: k141_1733_3

3. Fumarylacetoacetase, EC 3.7.1.2
   4 Fumarylacetoacetate + H2O => Acetoacetate + Fumarate + H+  (cytosol)

4. 2-hydroxyhepta-2,4-diene-1,7-dioate isomerase
   2-Hydroxyhepta-2-4-dienedioate <=> 2-Oxohept-3-ene-1,7-dioate  (cytosol)
   Genes: k141_1615_21

5. 2-oxo-hept-3-ene-1,7-dioate hydratase, EC 4.2.1.-
   2-Oxohept-3-ene-1,7-dioate + H2O => 2,4-Dihydroxyhept-2-enedioate  (cytosol)
   Genes: k141_661_6

Genes: k141_1615_21, k141_1733_3, k141_661_6